One subsystem of Path2Models BMID000000141793, a genome-scale metabolic model of Lactobacillus delbrueckii subsp. bulgaricus (strain ND02): 7 reactions and 1 gene.
The model assigns no subsystems; reactions are grouped by the KEGG pathway of their KEGG reaction, so a group may be only a fragment of its pathway. Arrows are two-way because the pipeline did not curate directions.

1. L-Valine:pyruvate aminotransferase, EC 2.6.1.66
   3-methyl-2-oxobutanoate + L-alanine zwitterion ⇌ L-valine zwitterion + pyruvate  (intracellular)
   Genes: LDBND_1251

2. L-Valine:2-oxoglutarate aminotransferase, EC 2.6.1.42, 2.6.1.6
   3-methyl-2-oxobutanoate + L-glutamate ⇌ L-valine zwitterion + 2-oxoglutarate  (intracellular)
   Genes: LDBND_1251

3. L-Isoleucine:2-oxoglutarate aminotransferase, EC 2.6.1.42, 2.6.1.67
   2-oxoglutarate + L-isoleucine zwitterion ⇌ (S)-3-methyl-2-oxovalerate + L-glutamate  (intracellular)
   Genes: LDBND_1251

4. L-Isoleucine:NAD+ oxidoreductase(deaminating), EC 1.4.1.9
   H2O + L-isoleucine zwitterion + NAD(+) ⇌ H(+) + NADH(2-) + NH4(+) + (S)-3-methyl-2-oxovalerate  (intracellular)
   Genes: LDBND_1251

5. L-leucine:NAD+ oxidoreductase (deaminating), EC 1.4.1.9
   H(+) + NADH(2-) + NH4(+) + 4-methyl-2-oxopentanoate ⇌ L-leucine zwitterion + H2O + NAD(+)  (intracellular)
   Genes: LDBND_1251

6. L-Leucine:2-oxoglutarate aminotransferase, EC 2.6.1.42, 2.6.1.6, 2.6.1.67
   4-methyl-2-oxopentanoate + L-glutamate ⇌ L-leucine zwitterion + 2-oxoglutarate  (intracellular)
   Genes: LDBND_1251

7. L-Valine:NAD+ oxidoreductase(deaminating), EC 1.4.1.23, 1.4.1.9
   H(+) + NADH(2-) + NH4(+) + 3-methyl-2-oxobutanoate ⇌ L-valine zwitterion + H2O + NAD(+)  (intracellular)
   Genes: LDBND_1251

Subsystem: Valine, leucine and isoleucine biosynthesis